Exchange and demand reactions in Pelotomaculum thermopropionicum SI
Subsystem of Pelotomaculum_0 (cgj-tang/MAMBO_MCMC_run), a genome-scale metabolic model of Pelotomaculum thermopropionicum SI. It holds 70 reactions.

Boundary reactions, extracellular_0, both ways: H+; Fumarate; Succinate; Pb; Xylose; L-alanylglycine; ala-L-Thr-L; PPi; ala-L-glu-L; L-Proline; Na+; Cd2+; H2O; Cu2+; L-Leucine; Cys-Gly; NH3; Fe2+; Gly-Met; Phosphate; Zn2+; ala-L-asp-L; Gly-Phe; Gly-Cys; Gly-Gln; Mg; Thyminose; Acetoacetate; Butyrate; L-Lactate; Arsenate; Formate; Gly-Tyr; fe3; Co2+; Hg2+; Ala-Leu; gly-asp-L; D-Ribose; HYXN; gly-pro-L; Gly-Leu; L-Isoleucine; BIOT; K+; O2; gly-glu-L; Ala-Gln; Arsenite; met-L-ala-L; L-Valine; gly-asn-L; Ala-His; CO2; Cl-; Folate; Thiamin; Spermidine; TTP; Mn2+; Heme; Menaquinone 7; Ca2+; Sulfate; Riboflavin; L-Lysine; ocdca; meso-2,6-Diaminopimelate.
Boundary reactions, cytosol_0, both ways: glycogen(n-1); Biomass.